One subsystem of KBase model GCF_000024285.1, a genome-scale metabolic model of Alicyclobacillus acidocaldarius subsp. acidocaldarius DSM 446: 21 reactions and 16 genes.
The model file names no subsystems; reactions are grouped by the subsystem or pathway that their identifiers have in BiGG, VMH, KEGG or MetaCyc, so a group may be only a fragment of its pathway.

1. Uroporphyrinogen I carboxy-lyase, EC 4.1.1.37
   4 H+ + UroporphyrinogenI ⇌ 4 CO2 + CoproporphyrinogenI  (cytosol)
   Genes: AACI_RS10315
   KEGG R04972

2. 5-aminolevulinate hydro-lyase (adding 5-aminolevulinate and cyclizing; porphobilinogen-forming), EC 4.2.1.24
   2 5-Aminolevulinate → 2 H2O + H+ + Porphobilinogen  (cytosol)
   Genes: AACI_RS09040
   KEGG R00036

3. porphobilinogen:(4-[2-carboxyethyl]-3-[carboxymethyl]pyrrol-2-yl)methyltransferase (hydrolysing), EC 2.5.1.61, 4.3.1.8
   H2O + 4 Porphobilinogen → 4 NH3 + Hydroxymethylbilane  (cytosol)
   Genes: AACI_RS09050
   KEGG R00084

4. Hydroxymethylbilane hydro-lyase(cyclizing), EC 4.2.1.75
   Hydroxymethylbilane ⇌ H2O + UroporphyrinogenIII  (cytosol)
   Genes: AACI_RS09045 and AACI_RS11970
   KEGG R03165

5. Uroporphyrinogen-III carboxy-lyase, EC 4.1.1.37
   4 H+ + UroporphyrinogenIII ⇌ 4 CO2 + CoproporphyrinogenIII  (cytosol)
   Genes: AACI_RS10315
   KEGG R03197

6. Coproporphyrinogen:oxygen oxidoreductase(decarboxylating), EC 1.3.3.3
   O2 + 2 H+ + CoproporphyrinogenIII ⇌ 2 H2O + 2 CO2 + ProtoporphyrinogenIX  (cytosol)
   Genes: AACI_RS09875
   KEGG R03220

7. Protoporphyrinogen-IX:oxygen oxidoreductase, EC 1.3.3.4
   3 O2 + 2 ProtoporphyrinogenIX ⇌ 6 H2O + 2 Protoporphyrin  (cytosol)
   Genes: AACI_RS10325
   KEGG R03222

8. protoheme ferro-lyase (protoporphyrin-forming), EC 4.99.1.1
   Protoporphyrin + Fe2+ ⇌ Heme + 2 H+  (cytosol)
   Genes: AACI_RS10320
   KEGG R00310

9. protoheme IX farnesyltransferase, EC 2.5.1.-
   H2O + Heme + Farnesyldiphosphate ⇌ PPi + H+ + hemeO  (cytosol)
   Genes: AACI_RS04590
   KEGG R07411

10. (S)-4-Amino-5-oxopentanoate 4,5-aminomutase, EC 5.4.3.8
   5-Aminolevulinate ⇌ L-Glutamate1-semialdehyde  (cytosol)
   Genes: AACI_RS09035 and AACI_RS10075
   KEGG R02272

11. L-glutamate-semialdehyde: NADP+ oxidoreductase(L-glutamyl-tRNA(Glu)-forming), EC 1.2.1.70
   NADPH + H+ + L-Glutamyl-tRNA-Glu ⇌ NADP + L-Glutamate1-semialdehyde + tRNA-Glu  (cytosol)
   Genes: AACI_RS09060
   KEGG R04109

12. L-Glutamate:tRNA(Glu) ligase (AMP-forming), EC 6.1.1.17, 6.1.1.24
   ATP + L-Glutamate + tRNA-Glu → PPi + AMP + H+ + L-Glutamyl-tRNA-Glu  (cytosol)
   Genes: AACI_RS13555 and AACI_RS09215
   KEGG R05578

13. Fe(II):oxygen oxidoreductase, EC 1.16.3.1
   O2 + 4 H+ + 4 Fe2+ ⇌ 2 H2O + 4 fe3  (cytosol)
   Genes: AACI_RS03540
   KEGG R00078

14. Nicotinate-nucleotide:dimethylbenzimidazole phospho-D-ribosyltransferase, EC 2.4.2.21
   Nicotinate ribonucleotide + Dimethylbenzimidazole ⇌ H+ + Niacin + alpha-Ribazole 5'-phosphate  (cytosol)
   Genes: AACI_RS09615
   KEGG R04148

15. alpha-ribazole 5-phosphate phosphatase, EC 3.1.3.73
   H2O + alpha-Ribazole 5'-phosphate → Phosphate + alpha-Ribazole  (cytosol)
   KEGG R04594

16. Adenosylcobalamin 5'-phosphate synthase, EC 2.7.8.26
   alpha-Ribazole + Adenosylcobinamide-GDP → H+ + GMP + Calomide  (cytosol)
   KEGG R05223

17. ATP:cobinamide Cobeta-adenosyltransferase, EC 2.5.1.17
   ATP + H+ + Cobinamide → Triphosphate + Adenosyl cobinamide  (cytosol)
   KEGG R07268

18. Adenosyl cobinamide kinase, EC 2.7.1.156
   ATP + Adenosyl cobinamide → ADP + H+ + Adenosyl cobinamide phosphate  (cytosol)
   KEGG R05221

19. Adenosyl cobinamide phosphate guanyltransferase, EC 2.7.7.62
   GTP + Adenosyl cobinamide phosphate → PPi + H+ + Adenosylcobinamide-GDP  (cytosol)
   KEGG R05222

20. S-Adenosyl-L-methionine:uroporphyrin-III C-methyltransferase, EC 1.3.1.76
   NAD + Precorrin 2 → NADH + 2 H+ + Sirohydrochlorin  (cytosol)
   KEGG R03947

21. S-Adenosyl-L-methionine:uroporphyrin-III C-methyltransferase, EC 4.99.1.4
   Sirohydrochlorin + Fe2+ → 2 H+ + Siroheme  (cytosol)
   KEGG R02864

Genes: AACI_RS10315, AACI_RS09050, AACI_RS09045, AACI_RS11970, AACI_RS13555, AACI_RS09215, AACI_RS09040, AACI_RS09035, AACI_RS10075, AACI_RS04590, AACI_RS09875, AACI_RS10325, AACI_RS03540, AACI_RS09615, AACI_RS09060, AACI_RS10320

Subsystem: Porphyrin and chlorophyll metabolism